Pyrimidine metabolism in Singulisphaera acidiphila (strain ATCC BAA-1392 / DSM 18658 / VKM B-2454 / MOB10)
Subsystem of Path2Models BMID000000142412, a genome-scale metabolic model of Singulisphaera acidiphila (strain ATCC BAA-1392 / DSM 18658 / VKM B-2454 / MOB10). It holds 44 reactions and 44 genes.
The model assigns no subsystems; reactions are grouped by the KEGG pathway of their KEGG reaction, so a group may be only a fragment of its pathway. Arrows are two-way because the pipeline did not curate directions.

1. ATP:UMP phosphotransferase, EC 2.7.4.14, 2.7.4.22, 2.7.4.25, 2.7.4.4
   UDP + ADP <-> ATP + UMP(2-)  (intracellular)
   Genes: Sinac_5585 or Sinac_2232
   KEGG R00158

2. UMP:diphosphate phospho-alpha-D-ribosyltransferase, EC 2.4.2.9
   uracil + 5-phosphoribosyl diphosphate <-> diphosphate(3-) + UMP(2-)  (intracellular)
   Genes: Sinac_1428 or Sinac_3036
   KEGG R00966

3. Orotidine-5'-phosphate:diphosphate phospho-alpha-D-ribosyl-transferase, EC 2.4.2.10
   orotate + 5-phosphoribosyl diphosphate <-> diphosphate(3-) + orotidine 5'-phosphate(3-)  (intracellular)
   Genes: Sinac_1109
   KEGG R01870

4. orotidine-5'-phosphate carboxy-lyase (UMP-forming), EC 4.1.1.23
   H(+) + orotidine 5'-phosphate(3-) <-> CO(2) + UMP(2-)  (intracellular)
   Genes: Sinac_6904
   KEGG R00965

5. Uridine 5'-monophosphate phosphohydrolase, EC 3.1.3.1, 3.1.3.2, 3.1.3.25, 3.1.3.31, 3.1.3.5, 3.1.4.16
   H2O + UMP(2-) <-> uridine + phosphate  (intracellular)
   Genes: Sinac_0010 or Sinac_6351
   KEGG R00963

6. Cytidine aminohydrolase, EC 3.5.4.5
   H(+) + H2O + cytidine <-> NH4(+) + uridine  (intracellular)
   Genes: Sinac_3153
   KEGG R01878

7. UTP:ammonia ligase (ADP-forming), EC 6.3.4.2
   2 H(+) + CTP(3-) + ADP + phosphate <-> UTP (3-) + NH4(+) + ATP  (intracellular)
   Genes: Sinac_5091
   KEGG R00571

8. Deoxycytidine aminohydrolase, EC 3.5.4.14, 3.5.4.5
   H(+) + H2O + 2'-deoxycytidine <-> NH4(+) + 2'-deoxyuridine  (intracellular)
   Genes: Sinac_3153
   KEGG R02485

9. deoxyuridine:orthophosphate 2-deoxy-D-ribosyltransferase, EC 2.4.2.1, 2.4.2.2, 2.4.2.23, 2.4.2.4
   2'-deoxyuridine + phosphate <-> uracil + 2-deoxy-alpha-D-ribose 1-phosphate(2-)  (intracellular)
   Genes: Sinac_1303 or Sinac_1426
   KEGG R02484

10. uracil hydro-lyase (adding D-ribose 5-phosphate;pseudouridine-5'-phosphate-forming), EC 3.2.-.-, 4.2.1.70
   H2O + pseudouridine 5'-phosphate(2-) <-> uracil + D-ribose 5-phosphate  (intracellular)
   Genes: Sinac_0553
   KEGG R01055

11. UTP:RNA uridylyltransferase, EC 2.7.7.48, 2.7.7.52, 2.7.7.6
   diphosphate(3-) + A 3'-phosphopolynucleotide <-> UTP (3-) + A 3'-phosphopolynucleotide  (intracellular)
   Genes: Sinac_0460 or Sinac_0499 or Sinac_0501 or Sinac_1493 or Sinac_5630
   KEGG R00443

12. polyribonucleotide:phosphate uridylyltransferase, EC 2.7.7.8
   UDP + A 3'-phosphopolynucleotide <-> A 3'-phosphopolynucleotide + phosphate  (intracellular)
   Genes: Sinac_2629
   KEGG R00438

13. CTP:RNA cytidylyltransferase (DNA-directed), EC 2.7.7.48, 2.7.7.6
   A 3'-phosphopolynucleotide + CTP(3-) <-> diphosphate(3-) + A 3'-phosphopolynucleotide  (intracellular)
   Genes: Sinac_0460 or Sinac_0499 or Sinac_0501 or Sinac_1493 or Sinac_5630
   KEGG R00442

14. polyribonucleotide:phosphate cytidylyltransferase, EC 2.7.7.8
   CDP + A 3'-phosphopolynucleotide <-> A 3'-phosphopolynucleotide + phosphate  (intracellular)
   Genes: Sinac_2629
   KEGG R00440

15. Deoxycytidine triphosphate:DNA deoxynucleotidyltransferase (DNA-directed), EC 2.7.7.7
   diphosphate(3-) + DNA <-> dCTP(3-) + DNA  (intracellular)
   Genes: Sinac_0120 or Sinac_0862 or Sinac_1310 or Sinac_1355 or Sinac_2516 or Sinac_2977 or Sinac_4806 or Sinac_5362
   KEGG R00377

16. ATP:dCDP phosphotransferase, EC 2.7.4.6
   H(+) + ATP + dCDP <-> dCTP(3-) + ADP  (intracellular)
   Genes: Sinac_2589
   KEGG R02326

17. deoxythymidine triphosphate:DNA deoxynucleotidyltransferase (DNA-directed), EC 2.7.7.7
   diphosphate(3-) + DNA <-> dTTP(3-) + DNA  (intracellular)
   Genes: Sinac_0120 or Sinac_0862 or Sinac_1310 or Sinac_1355 or Sinac_2516 or Sinac_2977 or Sinac_4806 or Sinac_5362
   KEGG R00378

18. ATP:dTDP phosphotransferase, EC 2.7.4.6
   H(+) + dTDP + ATP <-> dTTP(3-) + ADP  (intracellular)
   Genes: Sinac_2589
   KEGG R02093

19. Uridine triphosphate pyrophosphohydrolase, EC 3.1.3.31, 3.1.4.1, 3.6.1.19, 3.6.1.23, 3.6.1.8, 3.6.1.9
   H(+) + diphosphate(3-) + UMP(2-) <-> UTP (3-) + H2O  (intracellular)
   Genes: Sinac_2650
   KEGG R00662

20. ATP:UDP phosphotransferase, EC 2.7.4.6
   H(+) + UDP + ATP <-> UTP (3-) + ADP  (intracellular)
   Genes: Sinac_2589
   KEGG R00156

21. UTP:L-glutamine amido-ligase (ADP-forming), EC 6.3.4.2
   2 H(+) + CTP(3-) + ADP + L-glutamate + phosphate <-> UTP (3-) + H2O + ATP + L-glutamine zwitterion  (intracellular)
   Genes: Sinac_5091
   KEGG R00573

22. hydrogen-carbonate:L-glutamine amido-ligase (ADP-forming, carbamate-phosphorylating), EC 6.3.5.5
   H2O + 2 ATP + L-glutamine zwitterion + bicarbonate <-> 2 H(+) + carbamoyl phosphate(2-) + 2 ADP + L-glutamate + phosphate  (intracellular)
   Genes: Sinac_0210 or Sinac_6803 or Sinac_7091
   KEGG R00575

23. carbamoyl-phosphate:L-aspartate carbamoyltransferase, EC 2.1.3.2
   H(+) + N-carbamoyl-L-aspartate(2-) + phosphate <-> carbamoyl phosphate(2-) + L-aspartate(1-)  (intracellular)
   Genes: Sinac_3037
   KEGG R01397

24. dUTP nucleotidohydrolase, EC 3.6.1.19, 3.6.1.23
   H2O + dUTP(3-) <-> H(+) + diphosphate(3-) + dUMP  (intracellular)
   Genes: Sinac_2650
   KEGG R02100

25. ATP:dUMP phosphotransferase, EC 2.7.4.14, 2.7.4.22, 2.7.4.25, 2.7.4.4, 2.7.4.9, 2.7.4.-
   dUDP + ADP <-> dUMP + ATP  (intracellular)
   Genes: Sinac_4807
   KEGG R02098

26. 5,10-Methylenetetrahydrofolate:dUMP C-methyltransferase, EC 2.1.1.45
   (6R)-5,10-methylenetetrahydrofolate + dUMP <-> dTMP + dihydrofolate(2-)  (intracellular)
   Genes: Sinac_3575
   KEGG R02101

27. ATP:dTMP phosphotransferase, EC 2.7.4.12, 2.7.4.9
   dTDP + ADP <-> dTMP + ATP  (intracellular)
   Genes: Sinac_4807
   KEGG R02094

28. Thymidylate 5'-phosphohydrolase, EC 3.1.3.35, 3.1.3.5
   H2O + dTMP <-> thymidine + phosphate  (intracellular)
   Genes: Sinac_0010 or Sinac_6351
   KEGG R01569

29. (S)-dihydroorotate:fumarate oxidoreductase, EC 1.3.98.1
   orotate + succinate(2-) <-> (S)-dihydroorotate + fumarate(2-)  (intracellular)
   Genes: Sinac_0739
   KEGG R01867

30. (S)-dihydroorotate amidohydrolase, EC 3.5.2.3
   H2O + (S)-dihydroorotate <-> H(+) + N-carbamoyl-L-aspartate(2-)  (intracellular)
   Genes: Sinac_3038 or Sinac_6922
   KEGG R01993

31. (S)-dihydroorotate:quinone oxidoreductase, EC 1.3.5.2
   orotate + a quinol <-> a quinone + (S)-dihydroorotate  (intracellular)
   Genes: Sinac_0739
   KEGG R01868

32. (S)-dihydroorotate:NAD+ oxidoreductase, EC 1.3.1.14, 1.3.3.2, 1.3.99.11
   H(+) + NADH(2-) + orotate <-> (S)-dihydroorotate + NAD(+)  (intracellular)
   Genes: Sinac_0739
   KEGG R01869

33. ATP:CDP phosphotransferase, EC 2.7.4.3, 2.7.4.6
   H(+) + CDP + ATP <-> CTP(3-) + ADP  (intracellular)
   Genes: Sinac_2589
   KEGG R00570

34. ATP:CMP phosphotransferase, EC 2.7.4.14, 2.7.4.25, 2.7.4.3
   CDP + ADP <-> ATP + CMP  (intracellular)
   Genes: Sinac_2232
   KEGG R00512

35. Cytidine-5'-monophosphate phosphohydrolase, EC 3.1.3.1, 3.1.3.2, 3.1.3.5
   H2O + CMP <-> cytidine + phosphate  (intracellular)
   Genes: Sinac_0010 or Sinac_6351
   KEGG R00511

36. Cytidine:orthophosphate alpha-D-ribosyltransferase, EC 2.4.2.2
   cytidine + phosphate <-> alpha-D-ribose 1-phosphate(2-) + cytosine  (intracellular)
   Genes: Sinac_1427
   KEGG R02296

37. Cytidine ribohydrolase, EC 3.2.2.1, 3.2.2.3, 3.2.2.8
   H2O + cytidine <-> beta-D-ribose + cytosine  (intracellular)
   Genes: Sinac_1427
   KEGG R02137

38. 2'-Deoxyuridine 5'-diphosphate:oxidized-thioredoxin 2'-oxidoreductase, EC 1.17.4.1
   thioredoxin + UDP <-> thioredoxin disulfide + H2O + dUDP  (intracellular)
   Genes: Sinac_0900 or Sinac_0901 or Sinac_3249
   KEGG R02018

39. ATP:dUDP phosphotransferase, EC 2.7.4.6
   H(+) + ATP + dUDP <-> dUTP(3-) + ADP  (intracellular)
   Genes: Sinac_2589
   KEGG R02331

40. NADPH:oxidized-thioredoxin oxidoreductase, EC 1.6.4.5, 1.8.1.9
   H(+) + thioredoxin disulfide + NADPH <-> thioredoxin + NADP(+)  (intracellular)
   Genes: Sinac_4033 or Sinac_5401
   KEGG R02016

41. 2'-Deoxycytidine diphosphate:oxidized-thioredoxin 2'-oxidoreductase, EC 1.17.4.1
   thioredoxin + CDP <-> thioredoxin disulfide + H2O + dCDP  (intracellular)
   Genes: Sinac_0900 or Sinac_0901 or Sinac_3249
   KEGG R02024

42. ATP:dCMP phosphotransferase, EC 2.7.4.14, 2.7.4.25, 2.7.4.-
   dCDP + ADP <-> dCMP(2-) + ATP  (intracellular)
   Genes: Sinac_2232
   KEGG R01665

43. 2'-Deoxycytidine 5'-monophosphate phosphohydrolase, EC 3.1.3.-, 3.1.3.5
   H2O + dCMP(2-) <-> 2'-deoxycytidine + phosphate  (intracellular)
   Genes: Sinac_0010 or Sinac_6351
   KEGG R01664

44. dCDP nucleotidohydrolase, EC 3.6.1.12, 3.6.1.15, 3.6.1.19, 3.6.1.6, 3.6.1.9
   H2O + dCDP <-> H(+) + dCMP(2-) + phosphate  (intracellular)
   Genes: Sinac_2232
   KEGG R01667

Genes: Sinac_0900, Sinac_0901, Sinac_3249, Sinac_5585, Sinac_2232, Sinac_0210, Sinac_6803, Sinac_7091, Sinac_3037, Sinac_3038, Sinac_6922, Sinac_0739, Sinac_1109, Sinac_2629, Sinac_0460, Sinac_0499, Sinac_0501, Sinac_1493, Sinac_5630, Sinac_2589, Sinac_5091, Sinac_1428, Sinac_3036, Sinac_0010, Sinac_6351, Sinac_3153, Sinac_1427, Sinac_4033, Sinac_5401, Sinac_0120, Sinac_0862, Sinac_1310, Sinac_1355, Sinac_2516, Sinac_2977, Sinac_4806, Sinac_5362, Sinac_4807, Sinac_1303, Sinac_1426, Sinac_3575, Sinac_6904, Sinac_2650, Sinac_0553